One subsystem of Tepidimicrobiaceae_MAG_01_testmultiplegenomes (TheMEMOLab/SalmonMicrobialGenomeAtlas_SMGA), a genome-scale metabolic model of an organism or community that the file does not name: 9 reactions and 10 genes.

- Acetate + ATP ⇌ Acetyl phosphate + ADP in the cytosol. acetate kinase (EC 2.7.2.1, 2.7.2.15), encoded by Tepidimicrobiaceae_MAG_01__testmultiplegenomes.RAST.CDS.1940.
- butanol + NAD+ ⇌ Butanal + H+ + NADH in the cytosol. alcohol dehydrogenase (butanol) (EC 1.1.1, 1.1.1.-), encoded by Tepidimicrobiaceae_MAG_01__testmultiplegenomes.RAST.CDS.53.
- glycerone + Phosphoenolpyruvate → Dihydroxyacetone phosphate + Pyruvate in the cytosol. Dihydroxyacetone phosphotransferase (EC 2.7.1.121), encoded by Tepidimicrobiaceae_MAG_01__testmultiplegenomes.RAST.CDS.405.
- Dihydroxyacetone phosphate → methylglyoxal + phosphate in the cytosol. Methylglyoxal Synthase (EC 4.2.3.3), encoded by Tepidimicrobiaceae_MAG_01__testmultiplegenomes.RAST.CDS.14 or Tepidimicrobiaceae_MAG_01__testmultiplegenomes.RAST.CDS.325.
- CoA + NAD+ + Pyruvate → Acetyl-CoA + CO2 + NADH in the cytosol. pyruvate dehydrogenase (EC 1.2.1, 1.2.1.51, 1.2.4.1), encoded by Tepidimicrobiaceae_MAG_01__testmultiplegenomes.RAST.CDS.1210.
- Acetyl-CoA + Carboxybiotin-carboxyl-carrier protein → Holocarboxylase (biotin covalent bound to Lys residue of apoC) + Malonyl-CoA in the cytosol. Acetyl-CoA:carbon-dioxide ligase (ADP-forming), encoded by Tepidimicrobiaceae_MAG_01__testmultiplegenomes.RAST.CDS.691 and Tepidimicrobiaceae_MAG_01__testmultiplegenomes.RAST.CDS.691.
- Acetyl-CoA + CO2 + Reduced ferredoxin ⇌ CoA + Oxidized ferredoxin + H+ + Pyruvate in the cytosol. Pyruvate-flavodoxin oxidoreductase (EC 1.2.7.-), encoded by Tepidimicrobiaceae_MAG_01__testmultiplegenomes.RAST.CDS.1221 or Tepidimicrobiaceae_MAG_01__testmultiplegenomes.RAST.CDS.1581.
- L-lactate + Ubiquinone-8 → Pyruvate + Ubiquinol-8 in the cytosol. L-Lactate dehydrogenase (ubiquinone) (EC 1.1.2.3), encoded by Tepidimicrobiaceae_MAG_01__testmultiplegenomes.RAST.CDS.1582.
- L-lactate + Menaquinone 8 → Menaquinol 8 + Pyruvate in the cytosol. L-Lactate dehydrogenase (menaquinone) (EC 1.1.2.3), encoded by Tepidimicrobiaceae_MAG_01__testmultiplegenomes.RAST.CDS.1582.

Subsystem: Pyruvate metabolism